Biosynthesis of unsaturated fatty acids - Acinetobacter baumannii LAC-4
KEGG pathway abal01040
Organism: Acinetobacter baumannii LAC-4 (Prokaryotes > Bacteria > other Gammaproteobacteria > Acinetobacter)
Derived from the reference map by orthology, which does not show that the pathway is active here.
Class: Metabolism > Lipid metabolism

Reactions:
- Palmitoyl-CoA => Hexadecanoic acid. Palmitoyl-CoA + H2O <=> CoA + Hexadecanoic acid (R01274, EC 3.1.2.2, 3.1.2.20, 3.1.2.-). Catalysed by acyl-CoA thioesterase I: ABLAC_17540; acyl-CoA thioesterase II: ABLAC_04190; acyl-CoA thioesterase: ABLAC_05250.
- Stearoyl-CoA => Oleoyl-CoA. Stearoyl-CoA + 2 Ferrocytochrome b5 + Oxygen + 2 H+ <=> Oleoyl-CoA + 2 Ferricytochrome b5 + 2 H2O (R02222, EC 1.14.19.1). Catalysed by stearoyl-CoA desaturase (Delta-9 desaturase): ABLAC_12930, ABLAC_06030.
- Links Stearoyl-CoA and Oleoyl-CoA. Stearoyl-CoA + NADPH + H+ + Oxygen <=> Oleoyl-CoA + NADP+ + 2 H2O (R12048, EC 1.14.19.-). Catalysed by NADPH-dependent stearoyl-CoA 9-desaturase: ABLAC_10230, ABLAC_37240; stearoyl-CoA 9-desaturase NADPH oxidoreductase: ABLAC_37250, ABLAC_10220.
- Palmitoyl-CoA => Palmitoleoyl-CoA. Palmitoyl-CoA + 2 Ferrocytochrome b5 + Oxygen + 2 H+ <=> Palmitoleoyl-CoA + 2 Ferricytochrome b5 + 2 H2O (R12173, EC 1.14.19.1). Catalysed by stearoyl-CoA desaturase (Delta-9 desaturase): ABLAC_12930, ABLAC_06030.
